One subsystem of AGORA 1.03 Lactobacillus johnsonii DPC 6026, a genome-scale metabolic model of Lactobacillus johnsonii DPC 6026: 5 reactions and 4 genes.

reaction | equation | compartment | EC | gene rule | PMID
D-Fructose 1-Phosphate D-Glyceraldehyde-3-Phosphate-Lyase | D-Fructose 1-phosphate <=> Dihydroxyacetone phosphate + D-Glyceraldehyde | cytosol | 4.1.2.13 | 909954.6.peg.539 | -
Hexokinase (D-Fructose:ATP) | ATP + D-Fructose => ADP + D-Fructose 6-phosphate + H+ | cytosol | 2.7.1.1, 2.7.1.4 | - | -
D-Fructose-6-phosphate D-erythrose-4-phosphate-lyase | D-Fructose 6-phosphate + phosphate => Acetyl phosphate + D-Erythrose 4-phosphate + H2O | cytosol | - | 909954.6.peg.651 | -
Mannose-6-Phosphate Isomerase | D-Mannose 6-phosphate <=> D-Fructose 6-phosphate | cytosol | 5.3.1.8 | 909954.6.peg.1299 | -
Phosphomannomutase | D-Mannose 1-phosphate <=> D-Mannose 6-phosphate | cytosol | 5.4.2.8 | 909954.6.peg.1354 | -

Genes: 909954.6.peg.651, 909954.6.peg.539, 909954.6.peg.1299, 909954.6.peg.1354

Subsystem: Fructose and mannose metabolism